De Novo Triacylglycerol Biosynthesis TG(a-25:0/i-17:0/i-20:0) (SMP0103607, PW104647)

Organism: Mus musculus
Category: Metabolic

Description:
A triglyceride (TG, triacylglycerol, TAG, or triacylglyceride) is an ester derived from glycerol and three fatty acids. Triglycerides are the main constituents of body fat in humans and other animals, as well as vegetable fat. They are also present in the blood to enable the bidirectional transference of adipose fat and blood glucose from the liver, and are a major component of human skin oils (Wikipedia). De novo biosynthesis of triglycerides is also known as the phosphatidic acid pathway, and it is mainly associated with the liver and adipose tissue. All membrane-localized enzymes are coloured dark green in the image. First, dihydroxyacetone phosphate (or glycerone phosphate) from glycolysis is used by the cytosolic enzyme glycerol-3-phosphate dehydrogenase [NAD(+)] to synthesize sn-glycerol 3-phosphate. Second, the mitochondrial outer membrane enzyme glycerol-3-phosphate acyltransferase esterifies an acyl-group to the sn-1 position of sn-glycerol 3-phosphate to form 1-acyl-sn-glycerol 3-phosphate (lysophosphatidic acid or LPA). The next three steps are localized to the endoplasmic reticulum membrane. The enzyme 1-acyl-sn-glycerol-3-phosphate acyltransferase converts LPA into phosphatidic acid (1,2-diacyl-sn-glycerol 3-phosphate) by esterifying an acyl-group to the sn-2 position of the glycerol backbone. Next, magnesium-dependent phosphatidate phosphatase catalyzes the conversion of phosphatidic acid into diacylglycerol. Last, the enzyme diacylglycerol O-acyltransferase synthesizes triacylglycerol from diacylglycerol and a fatty acyl-CoA.

Reactions:
1. NADH + Dihydroxyacetone phosphate + Hydrogen Ion => NAD + Glycerol 3-phosphate; catalysed by Glycerol-3-phosphate dehydrogenase [NAD(+)], cytoplasmic (Gpd1)
2. Anteisopentacosanoyl-CoA + Glycerol 3-phosphate => Coenzyme A + LPA(a-25:0/0:0); catalysed by Glycerol-3-phosphate acyltransferase 1, mitochondrial (Gpam)
3. Transport: LPA(a-25:0/0:0) [Mitochondrial Outer Membrane] => LPA(a-25:0/0:0) [Endoplasmic Reticulum Membrane]
4. LPA(a-25:0/0:0) + Isoheptadecanoyl-CoA => Coenzyme A + PA(a-25:0/i-17:0); catalysed by 1-acyl-sn-glycerol-3-phosphate acyltransferase beta (Agpat2)
5. Water + PA(a-25:0/i-17:0) => Phosphate + DG(a-25:0/i-17:0/0:0); catalysed by Phosphatidate phosphatase LPIN1 (Lpin1)
6. Isoeicosanoyl-CoA + DG(a-25:0/i-17:0/0:0) => Coenzyme A + TG(a-25:0/i-17:0/i-20:0); catalysed by Diacylglycerol O-acyltransferase 1 (Dgat1)

Linked pathways:
Glycolysis via Dihydroxyacetone phosphate

Proteins:
Diacylglycerol O-acyltransferase 1 (Dgat1, Q9Z2A7); Glycerol-3-phosphate acyltransferase 1, mitochondrial (Gpam, Q61586); Phosphatidate phosphatase LPIN1 (Lpin1, Q91ZP3); 1-acyl-sn-glycerol-3-phosphate acyltransferase beta (Agpat2, Q8K3K7); Glycerol-3-phosphate dehydrogenase [NAD(+)], cytoplasmic (Gpd1, P13707)

Metabolites:
Anteisopentacosanoyl-CoA; Coenzyme A; DG(a-25:0/i-17:0/0:0); Dihydroxyacetone phosphate; Glycerol 3-phosphate; Hydrogen Ion; Isoeicosanoyl-CoA; Isoheptadecanoyl-CoA; LPA(a-25:0/0:0); NAD; NADH; PA(a-25:0/i-17:0); Phosphate; TG(a-25:0/i-17:0/i-20:0); Water